Generated by homology with MetaCyc database (JunGeng/Microbiota-D3): palmitate biosynthesis II (bacteria and plants)
Organism: Bifidobacterium adolescentis ATCC 15703
27 reactions and 2 genes.

1. acetoacetyl-[acp] reductase;acetoacyl-[acp] reductase;acetoacetyl-[acyl-carrier-protein]:NADPH+ oxidoreductase;acetoacetyl-[acyl-carrier protein] reductase;3-oxoacyl-[acyl-carrier-protein] reductase, EC 2.3.1.86, 2.3.1.85, 1.1.1.100
   Acetoacetyl-ACP + NADPH + H+ -> Beta-3-hydroxybutyryl-ACPs + NADP+  (system)
   Genes: BAD_RS01360 or BAD_RS05000

2. 3-hydroxyacyl-ACP dehydratase, mitochondrial;(3R)-3-hydroxybutanoyl-[acyl-carrier-protein] dehydrase;(R)-3-hydroxybutanoyl-[acyl-carrier protein] hydro-lyase;(R)-3-hydroxybutanoyl-[acp] dehydratase;(3R)-3-hydroxybutanoyl-[acyl-carrier protein] dehydratase, EC 2.3.1.86, 2.3.1.85, 4.2.1.59
   Beta-3-hydroxybutyryl-ACPs -> Crotonyl-ACPs + H2O  (system)
   Genes: BAD_RS01360
   KEGG R04428

3. crotonyl-[acyl-carrier-protein] reductase (NADH);crotonyl-[acp] reductase, EC 1.3.1.9
   Crotonyl-ACPs + NADH + H+ -> Butyryl-ACP + NAD+  (system)
   Genes: BAD_RS01360

4. butyryl-[acp]:malonyl-[acyl-carrier protein] C-acyltransferase (decarboxylating);3-oxo-hexanoyl-[acp] synthase;3-oxoacyl-[acyl-carrier-protein] synthase;beta-ketohexanoyl-[acp] synthase, EC 2.3.1.179, 2.3.1.41
   Butyryl-ACP + Malonyl-acyl-carrierprotein- + H+ -> 3-Oxohexanoyl-[acp] + Acyl carrier protein + CO2  (system)
   Genes: BAD_RS01360

5. (R)-3-hydroxyhexanoyl-[acyl-carrier-protein]:NADP+ oxidoreductase;(R)-3-hydroxyhexanoyl-[acp] reductase, EC 2.3.1.86, 2.3.1.85, 1.1.1.100
   3-Oxohexanoyl-[acp] + NADPH + H+ -> NADP+ + D-3-Hydroxyhexanoyl-[acp]  (system)
   Genes: BAD_RS01360

6. (R)-3-hydroxyhexanoyl-[acp] dehydratase;(3R)-3-hydroxyhexanoyl-[acyl-carrier protein] dehydratase;(R)3-hydroxyhexanoyl-[acp]-[acyl-carrier protein]hydro-lyase (trans-hex-2-enoyl-[acyl-carrier-protein]-forming), EC 2.3.1.86, 2.3.1.85, 4.2.1.59
   D-3-Hydroxyhexanoyl-[acp] -> (2E)-Hexenoyl-[acp] + H2O  (system)
   Genes: BAD_RS01360

7. hexanoyl-[acyl-carrier-protein] reductase;hexanoyl-[acp] reductase, EC 1.3.1.9
   (2E)-Hexenoyl-[acp] + NADH + H+ -> Hexanoyl-ACP + NAD+  (system)
   Genes: BAD_RS01360

8. beta-ketooctanoyl-[acp] synthase;hexanoyl-[acp]:malonyl-[acyl-carrier protein] C-acyltransferase (decarboxylating);3-oxo-octanoyl-[acp] synthase, EC 2.3.1.179, 2.3.1.41
   Hexanoyl-ACP + Malonyl-acyl-carrierprotein- + H+ -> 3-oxooctanoyl-acp + Acyl carrier protein + CO2  (system)
   Genes: BAD_RS01360

9. (R)-3-hydroxyoctanoyl-[acyl-carrier-protein]:NADP+ oxidoreductase;(R)-3-hydroxyoctanoyl-[acp] reductase, EC 2.3.1.86, 2.3.1.85, 1.1.1.100
   3-oxooctanoyl-acp + NADPH + H+ -> 3-Hydroxy-octanoyl-ACPs + NADP+  (system)
   Genes: BAD_RS01360

10. (R)3-hydroxyoctanoyl-[acp]-[acyl-carrier protein]hydro-lyase (trans-oct-2-enoyl-[acyl-carrier-protein]-forming);(3R)-3-hydroxyoctanoyl-[acyl-carrier protein] dehydratase;(R)-3-hydroxyoctanoyl-[acp]dehydratase;3-hydroxyoctanoyl-[acp] dehydratase;3-hydroxyoctanoyl-[acyl-carrier-protein] dehydratase, EC 2.3.1.86, 2.3.1.85, 4.2.1.59
   3-Hydroxy-octanoyl-ACPs -> (2E)-Octenoyl-[acp] + H2O  (system)
   Genes: BAD_RS01360

11. octanoyl-[acp] reductase;octanoyl-[acyl-carrier-protein] reductase, EC 1.3.1.9
   (2E)-Octenoyl-[acp] + NADH + H+ -> NAD+ + Octanoyl-ACP  (system)
   Genes: BAD_RS01360

12. beta-ketodecanoyl-[acp] synthase;octanoyl-[acp]:malonyl-[acyl-carrier protein] C-acyltransferase (decarboxylating);3-oxodecanoyl-[acp] synthase, EC 2.3.1.179, 2.3.1.41
   Malonyl-acyl-carrierprotein- + Octanoyl-ACP + H+ -> 3-oxodecanoyl-acp + Acyl carrier protein + CO2  (system)
   Genes: BAD_RS01360

13. (R)-3-hydroxydecanoyl-[acp] reductase;(R)-3-hydroxydecanoyl-[acyl-carrier-protein]:NADP+ oxidoreductase, EC 2.3.1.86, 2.3.1.85, 1.1.1.100
   3-oxodecanoyl-acp + NADPH + H+ -> (R)-3-Hydroxydecanoyl-[acyl-carrier protein] + NADP+  (system)
   Genes: BAD_RS01360

14. (R)3-hydroxydecenoyl-[acp]-[acyl-carrier protein]hydro-lyase (trans-Delta2-decenoyl-[acyl-carrier-protein]-forming);(R)-3-hydroxydecanoyl-[acp] dehydratase;(3R)-3-hydroxydecanoyl-[acyl-carrier protein] dehydratase;3-hydroxydecanoyl-[acp] dehydrase;(3R)-3-hydroxydecanoyl-[acp] dehydratase;3-hydroxydecanoyl-[acyl-carrier-protein] dehydratase, EC 2.3.1.86, 2.3.1.85, 4.2.1.59
   (R)-3-Hydroxydecanoyl-[acyl-carrier protein] -> O-(S-2E-decenoylpantetheine-4'-phosphoryl)-L-serine residue + H2O  (system)
   Genes: BAD_RS01360

15. decanoyl-[acp] reductase;decanoyl-[acyl-carrier-protein] reductase, EC 1.3.1.9
   NADH + H+ + O-(S-2E-decenoylpantetheine-4'-phosphoryl)-L-serine residue -> Decanoyl-ACP + NAD+  (system)
   Genes: BAD_RS01360

16. 3-oxo-dodecanoyl-[acp] synthase;beta-ketododecanoyl-[acp] synthase;decanoyl-[acp]:malonyl-[acyl-carrier protein] C-acyltransferase (decarboxylating), EC 2.3.1.179, 2.3.1.41
   Decanoyl-ACP + Malonyl-acyl-carrierprotein- + H+ -> 3-oxododecanoyl-acp + Acyl carrier protein + CO2  (system)
   Genes: BAD_RS01360

17. (R)-3-hydroxydodecanoyl-[acp] reductase;(R)-3-hydroxydodecanoyl-[acyl-carrier-protein]:NADP+ oxidoreductase, EC 2.3.1.86, 2.3.1.85, 1.1.1.100
   3-oxododecanoyl-acp + NADPH + H+ -> NADP+ + D-3-Hydroxydodecanoyl-[acp]  (system)
   Genes: BAD_RS01360

18. (3R)-3-hydroxydodecanoyl dehydratase;(R)-3-hydroxydodecanoyl-[acp] dehydratase;(3R)-3-hydroxydodecanoyl-[acyl-carrier protein] dehydratase;(R)3-hydroxydodecanoyl-[acp]-[acyl-carrier protein]hydro-lyase (trans-dodeca-2-enoyl-[acyl-carrier-protein]-forming), EC 2.3.1.86, 2.3.1.85, 4.2.1.59
   D-3-Hydroxydodecanoyl-[acp] -> (2E)-Dodecenoyl-[acp] + H2O  (system)
   Genes: BAD_RS01360

19. dodecanoyl-[acp] reductase;dodecanoyl-[acyl-carrier-protein] reductase;dodeconyl-[acp] reductase, EC 1.3.1.9
   (2E)-Dodecenoyl-[acp] + NADH + H+ -> Dodecanoyl-ACP + NAD+  (system)
   Genes: BAD_RS01360

20. 3-oxo-meristoyl-[acp] synthase;a dodecanoyl-[acp]:malonyl-[acyl-carrier protein] C-acyltransferase (decarboxylating);beta-ketomeristoyl-[acp] synthase, EC 2.3.1.179, 2.3.1.41, 2.3.1.85, 2.3.1.86
   Dodecanoyl-ACP + Malonyl-acyl-carrierprotein- + H+ -> 3-oxotetradecanoyl-acp + Acyl carrier protein + CO2  (system)
   Genes: BAD_RS01360

21. (R)-3-hydroxymyristoyl-[acp] reductase;(R)-3-hydroxymyristoyl-[acyl-carrier-protein]:NADP+ oxidoreductase, EC 2.3.1.86, 2.3.1.85, 1.1.1.100
   3-oxotetradecanoyl-acp + NADPH + H+ -> NADP+ + HMA  (system)
   Genes: BAD_RS01360

22. (3R)-3-hydroxymyristoyl-[acyl-carrier protein] dehydratase;(R)-3-hydroxymyristoyl-[acp] dehydratase;(R)3-hydroxymyristoyl-[acp]-[acyl-carrier protein]hydro-lyase (trans-tetradeca-2-enoyl-[acyl-carrier-protein]-forming), EC 2.3.1.86, 2.3.1.85, 4.2.1.59
   HMA -> (2E)-Tetradecenoyl-[acp] + H2O  (system)
   Genes: BAD_RS01360

23. myristoyl-[acyl-carrier-protein] reductase;myristoyl-[acp] reductase, EC 1.3.1.9
   NADH + H+ + (2E)-Tetradecenoyl-[acp] -> Myristoyl-ACP + NAD+  (system)
   Genes: BAD_RS01360

24. myristoyl-[acyl-carrier protein]:malonyl-[acyl-carrier protein] C-acyltransferase (decarboxylating);beta-ketopalmityl-[acp] synthase;3-oxo-palmitoyl-[acp] synthase, EC 2.3.1.179, 2.3.1.41
   Malonyl-acyl-carrierprotein- + Myristoyl-ACP + H+ -> 3-oxohexadecanoyl-acp + Acyl carrier protein + CO2  (system)
   Genes: BAD_RS01360

25. (R)-3-hydroxypalmitoyl-[acyl-carrier-protein]:NADP+ oxidoreductase;(R)-3-hydroxypalmitoyl-[acp] reductase, EC 2.3.1.86, 2.3.1.85, 1.1.1.100
   3-oxohexadecanoyl-acp + NADPH + H+ -> NADP+ + O-(S-3R-hydroxyhexadecanoylpantetheine-4'-phosphoryl)-L-serine residue  (system)
   Genes: BAD_RS01360

26. (R)-3-hydroxypalmitoyl-ACP dehydratase;3-hydroxypalmitoyl-[acp] dehydratase;(3R)-3-hydroxypalmitoyl-[acyl-carrier protein] dehydratase, EC 2.3.1.86, 2.3.1.85, 4.2.1.59
   O-(S-3R-hydroxyhexadecanoylpantetheine-4'-phosphoryl)-L-serine residue -> (2E)-Hexadecenoyl-[acp] + H2O  (system)
   Genes: BAD_RS01360
   Evidence: PMID 4881058
   KEGG R04462

27. palmitoyl-[acp] reductase;palmitoyl-[acyl-carrier-protein] reductase, EC 1.3.1.9
   (2E)-Hexadecenoyl-[acp] + NADH + H+ -> NAD+ + Palmitoyl-ACP  (system)
   Genes: BAD_RS01360

Genes: BAD_RS01360, BAD_RS05000